# Cationic antimicrobial peptide (CAMP) resistance - Buchnera aphidicola JF99 (Acyrthosiphon pisum)
KEGG pathway bajc01503
Organism: Buchnera aphidicola JF99 (Acyrthosiphon pisum) (Prokaryotes > Bacteria > Enterobacteria > Buchnera)
Derived from the reference map by orthology, which does not show that the pathway is active here.
Class: Human Diseases > Drug resistance: antimicrobial

Genes
- CWS_02960: N-acetylmuramoyl-L-alanine amidase precursor [K01448; EC 3.5.1.28]
- CWS_02245: thiol:disulfide interchange protein DsbA precursor [K03673; EC 1.8.4.15]
- CWS_01205: serine endoprotease [K04771; EC 3.4.21.107]
